One subsystem of Path2Models BMID000000141068, a genome-scale metabolic model of Bacillus cereus (strain ZK / E33L): 9 reactions and 16 genes.
The model assigns no subsystems; reactions are grouped by the KEGG pathway of their KEGG reaction, so a group may be only a fragment of its pathway. Arrows are two-way because the pipeline did not curate directions.

1. ATP:D-glucose 6-phosphotransferase, EC 2.7.1.1, 2.7.1.2
   H(+) + beta-D-glucose 6-phosphate(2-) + ADP <-> ATP + D-glucopyranose  (intracellular)
   Genes: BCZK1643 or BCZK4014

2. dTDP-6-deoxy-L-talose:NADP+ 4-oxidoreductase, EC 1.1.1.133, 1.1.1.134
   H(+) + dTDP-4-dehydro-6-deoxy-L-mannose(2-) + NADPH <-> NADP(+) + dTDP-6-deoxy-beta-L-mannose  (intracellular)
   Genes: BCZK1112 or MetaCyc_GHG7_1194_MONOMER

3. dTDP-4-dehydro-6-deoxy-D-glucose 3,5-epimerase, EC 5.1.3.13
   dTDP-4-dehydro-6-deoxy-L-mannose(2-) <-> dTDP-4-dehydro-6-deoxy-alpha-D-glucose  (intracellular)
   Genes: BCZK1110 or MetaCyc_GHG7_1192_MONOMER

4. dTDPglucose 4,6-hydro-lyase, EC 4.2.1.46
   H2O + dTDP-4-dehydro-6-deoxy-alpha-D-glucose <-> dTDP-alpha-D-glucose  (intracellular)
   Genes: BCZK1111 or MetaCyc_GHG7_1193_MONOMER

5. dTTP:alpha-D-glucose-1-phosphate thymidylyltransferase, EC 2.7.7.24, 2.7.7.33
   H(+) + diphosphate(3-) + dTDP-alpha-D-glucose <-> H(+) + dTTP(3-) + alpha-D-glucose 1-phosphate(2-)  (intracellular)
   Genes: BCZK1109 or MetaCyc_GHG7_1191_MONOMER

6. alpha-D-Glucose 1-phosphate 1,6-phosphomutase, EC 5.4.2.2, 5.4.2.5
   beta-D-glucose 6-phosphate(2-) <-> alpha-D-glucose 1-phosphate(2-)  (intracellular)
   Genes: BCZK4651

7. myo-Inositol:NAD+ 2-oxidoreductase, EC 1.1.1.18
   H(+) + NADH(2-) + 2,4,6/3,5-pentahydroxycyclohexanone <-> myo-inositol + NAD(+)  (intracellular)
   Genes: BCZK2251 or pE33L466_0294 or pE33L466_0299

8. 1D-myo-Inositol 3-phosphate phosphohydrolase, EC 3.1.3.25
   H2O + 1D-myo-inositol 3-phosphate(2-) <-> myo-inositol + phosphate  (intracellular)
   Genes: BCZK3718 or MetaCyc_GHG7_3780_MONOMER

9. 1D-myo-inositol-3-phosphate lyase (isomerizing), EC 5.5.1.4
   beta-D-glucose 6-phosphate(2-) <-> 1D-myo-inositol 3-phosphate(2-)  (intracellular)

Genes: BCZK1643, BCZK4014, BCZK3718, MetaCyc_GHG7_3780_MONOMER, BCZK1112, MetaCyc_GHG7_1194_MONOMER, BCZK1110, MetaCyc_GHG7_1192_MONOMER, BCZK1111, MetaCyc_GHG7_1193_MONOMER, BCZK1109, MetaCyc_GHG7_1191_MONOMER, BCZK4651, BCZK2251, pE33L466_0294, pE33L466_0299

Subsystem: Streptomycin biosynthesis